PWY1 in Serinicoccus marinus
Subsystem of Serinicoccus-marinus (paromita98/RECONSTRUCTION-OF-GENOME-SCALE-METABOLIC-MODEL), a genome-scale metabolic model of Serinicoccus marinus. It holds 4 reactions and 4 genes.

reaction | equation | compartment | EC | gene rule | PMID
rxn00058_c0: Ferrocytochrome-c:oxygen oxidoreductase | 4 H+ + O2 + 4 Cytochrome c2+ → 2 H2O + 4 Cytochrome c3+ | cytosol | 1.9.3.1 | NZ_CP043808_1_1110641_1111429 and NZ_CP043808_1_1111501_1113207 | -
rxn05771_c0: Ferrocytochrome c2:oxygen oxidoreductase | 8 H+ [cytosol] + O2 [cytosol] + 4 Ferrocytochrome c2 [cytosol] → 2 H2O [cytosol] + 4 H+ [extracellular space] + 4 Ferricytochrome c2 [cytosol] | several | 1.9.3.1 | NZ_CP043808_1_1110641_1111429 and NZ_CP043808_1_1111486_1113186 and NZ_CP043808_1_1116285_1116902 | -
rxn10043_c0: cytochrome-c oxidase (H+/e- = 2) | 6 H+ [cytosol] + 0.5 O2 [cytosol] + 2 Cytochrome c2+ [cytosol] → H2O [cytosol] + 2 Cytochrome c3+ [cytosol] + 4 H+ [extracellular space] | several | 1.9.3.1 | NZ_CP043808_1_1110641_1111429 and NZ_CP043808_1_1111486_1113186 and NZ_CP043808_1_1116285_1116902 | -
rxn13688_c0: cytochrome-c oxidase (2 protons translocated) | 4 H+ [cytosol] + 0.5 O2 [cytosol] + 2 Cytochrome c2+ [cytosol] → H2O [cytosol] + 2 Cytochrome c3+ [cytosol] + 2 H+ [extracellular space] | several | 1.9.3.1 | NZ_CP043808_1_1110641_1111429 and NZ_CP043808_1_1111486_1113186 and NZ_CP043808_1_1116285_1116902 | -

Genes: NZ_CP043808_1_1110641_1111429, NZ_CP043808_1_1111501_1113207, NZ_CP043808_1_1111486_1113186, NZ_CP043808_1_1116285_1116902